Pathway: Cornified envelope formation - Azotobacter vinelandii CA
KEGG pathway avl04382
Organism: Azotobacter vinelandii CA (Prokaryotes > Bacteria > other Gammaproteobacteria > Azotobacter)
Genes are placed on KEGG's reference pathway by orthology. The organism may not use every step.
Class: Organismal Systems > Development and regeneration

Genes:
* AvCA_44240: 8-amino-7-oxononanoate synthase-like protein [K00654; EC 2.3.1.50]
* hutH (AvCA_26290): histidine ammonia-lyase [K01745; EC 4.3.1.3]
